AGORA2 Campylobacter coli 86119: CoA synthesis
Organism: Campylobacter coli 86119
12 reactions and 11 genes.

1. acyl-carrier protein synthase (ACPS1), EC 2.7.8.7
   apoprotein + CoA => acyl carrier protein + H+ + adenosine 3,5-bismonophosphate(4-)  (cytosol)
   Genes: CCO16_RS04185

2. ATP:Pantothenate 4-Phosphotransferase (r0578), EC 2.7.1.33
   ATP + pantetheine <=> ADP + H+ + Pantetheine 4-phosphate  (cytosol)
   Genes: 887289.3.376_9.peg

3. Phosphopantetheine Adenylyltransferase (Ec 2.7.7.3) (PTPAT)
   ATP + H+ + Pantetheine 4-phosphate => Dephospho-CoA + Diphosphate  (cytosol)
   Genes: 887289.3.1609_15.peg

4. Dephospho Coenzyme A Kinase (DPCOAK), EC 2.7.1.24
   ATP + Dephospho-CoA => ADP + CoA + H+  (cytosol)
   Genes: 887289.3.452_12.peg

5. 2 dehydropantoate formaldehyde lyase 3 methyl 2 oxobutanoate forming (2DHPL)
   2-Dehydropantoate <=> 3-methyl-2-oxobutanoate + formaldehyde  (cytosol)
   Genes: CCO16_RS00945

6. 3-methyl-2-oxobutanoate hydroxymethyltransferase (MOHMT), EC 2.1.2.11
   3-methyl-2-oxobutanoate + H2O + 5,10-Methylenetetrahydrofolate => 2-Dehydropantoate + 5,6,7,8-Tetrahydrofolate  (cytosol)
   Genes: 887289.3.275.peg

7. 2 dehydropantoate 2 reductase (DPRr), EC 1.1.1.169
   2-Dehydropantoate + H+ + NADPH <=> NADP+ + (R)-Pantoate  (cytosol)
   Genes: CCO16_RS08250 or ilvC

8. pantothenate synthase (PANTS), EC 6.3.2.1
   beta-alanine + ATP + (R)-Pantoate => AMP + H+ + (R)-Pantothenate + Diphosphate  (cytosol)
   Genes: 887289.3.274.peg

9. Pantothenate Kinase (PNTK), EC 2.7.1.33
   ATP + (R)-Pantothenate => D-4-Phosphopantothenate + ADP + H+  (cytosol)
   Genes: 887289.3.376_9.peg

10. Phosphopantothenate-Cysteine Ligase (PPNCL3), EC 6.3.2.-, 6.3.2.5
   D-4-Phosphopantothenate + ATP + L-cysteine => N-((R)-4-Phosphopantothenoyl)-L-cysteine + AMP + H+ + Diphosphate  (cytosol)
   Genes: CCO16_RS00485

11. Phosphopantothenoylcysteine Decarboxylase (PPCDC), EC 4.1.1.36
   N-((R)-4-Phosphopantothenoyl)-L-cysteine + H+ => CO2 + Pantetheine 4-phosphate  (cytosol)
   Genes: 887289.3.1754.peg

12. (R)-4-Phosphopantothenate:L-Cysteine Ligase Ec:6.3.2.5 (r0671)
   D-4-Phosphopantothenate + CTP + L-cysteine => N-((R)-4-Phosphopantothenoyl)-L-cysteine + CMP + H+ + Diphosphate  (cytosol)
   Genes: 887289.3.1754.peg

Genes: CCO16_RS00945, CCO16_RS04185, 887289.3.452_12.peg, CCO16_RS08250, ilvC, 887289.3.275.peg, 887289.3.274.peg, 887289.3.376_9.peg, 887289.3.1754.peg, CCO16_RS00485, 887289.3.1609_15.peg